Fatty acid biosynthesis in Haemophilus influenzae biotype aegyptius
Subsystem of 725.21 (emmamglass/Bacterial_Pathogens_GENRE_Database), a genome-scale metabolic model of Haemophilus influenzae biotype aegyptius. It holds 43 reactions and 13 genes.
The model file names no subsystems; reactions are grouped by the subsystem or pathway that their identifiers have in BiGG, VMH, KEGG or MetaCyc, so a group may be only a fragment of its pathway.
Gene identifiers with a prefix, such as hif:HIBPF_12770, appear to be sequence matches in KEGG and can belong to other species.

1. ACCOACr (rxn38011_c), EC 6.4.1.2
   H2CO3 + ATP + Acetyl-CoA → ADP + Phosphate + H+ + Malonyl-CoA  (cytosol)
   Genes: hif:HIBPF_12770 or hif:HIBPF_06440 or hif:HIBPF_12760 or hif:HIBPF_19290

2. FabD (rxn30156_c), EC 2.3.1.39, 2.3.1.85, 2.3.1.86
   H+ + Malonyl-CoA + ACP ⇌ Malonyl-acyl-carrierprotein- + CoA  (cytosol)
   Genes: hif:HIBPF_19800

3. 3-oxo-hexanoyl-[acyl-carrier protein] synthase (rxn38482_c), EC 2.3.1.179, 2.3.1.180, 2.3.1.41
   Butyryl-ACP + Malonyl-acyl-carrierprotein- ⇌ 3-Oxohexanoyl-[acp] + CO2 + ACP  (cytosol)
   Genes: hif:HIBPF_08800

4. 3-Hydroxyhexanoyl-[Acyl-Carrier Protein] Reductase (rxn38484_c), EC 1.1.1.100, 2.3.1.85, 2.3.1.86
   NADP + D-3-Hydroxyhexanoyl-[acp] ⇌ NADPH + 3-Oxohexanoyl-[acp]  (cytosol)
   Genes: hif:HIBPF_19790

5. 3-oxoacyl-[acyl-carrier-protein] synthase (rxn31276_c), EC 2.3.1.179, 2.3.1.180, 2.3.1.41
   Myristoyl-ACP + Malonyl-acyl-carrierprotein- ⇌ 3-oxohexadecanoyl-acp + CO2 + ACP  (cytosol)
   Genes: hif:HIBPF_08800

6. (3R)-3-Hydroxypalmitoyl-[acyl-carrier-protein]:NADP+ oxidoreductase (rxn31257_c), EC 1.1.1.100, 2.3.1.85, 2.3.1.86
   NADP + 2 H+ + R-3-hydroxypalmitoyl-acyl-carrierprotein- ⇌ NADPH + 3-oxohexadecanoyl-acp  (cytosol)
   Genes: hif:HIBPF_19790

7. 3-oxo-decanoyl-[acyl-carrier protein] synthase (rxn38486_c), EC 2.3.1.179, 2.3.1.180, 2.3.1.41
   Octanoyl-ACP + Malonyl-acyl-carrierprotein- ⇌ 3-oxodecanoyl-acp + CO2 + ACP  (cytosol)
   Genes: hif:HIBPF_08800

8. (3R)-3-Hydroxydecanoyl-[acyl-carrier-protein]:NADP+ oxidoreductase (rxn31255_c), EC 1.1.1.100, 2.3.1.85, 2.3.1.86
   NADP + (R)-3-Hydroxydecanoyl-[acyl-carrier protein] ⇌ NADPH + H+ + 3-oxodecanoyl-acp  (cytosol)
   Genes: hif:HIBPF_19790

9. Beta-Ketoacyl-Acp Synthetase (rxn38490_c), EC 2.3.1.179, 2.3.1.180, 2.3.1.41
   Dodecanoyl-ACP + Malonyl-acyl-carrierprotein- ⇌ 3-oxotetradecanoyl-acp + CO2 + ACP  (cytosol)
   Genes: hif:HIBPF_08800

10. 3-Oxo-Meristoyl-[Acyl-Carrier Protein] Reductase (rxn38492_c), EC 1.1.1.100, 2.3.1.85, 2.3.1.86
   NADP + HMA ⇌ NADPH + 3-oxotetradecanoyl-acp  (cytosol)
   Genes: hif:HIBPF_19790

11. 3-oxo-octanoyl-[acyl-carrier protein] synthase (rxn38485_c), EC 2.3.1.179, 2.3.1.180, 2.3.1.41
   Hexanoyl-ACP + H+ + Malonyl-acyl-carrierprotein- ⇌ 3-oxooctanoyl-acp + CO2 + ACP  (cytosol)
   Genes: hif:HIBPF_08800

12. (3R)-3-Hydroxyoctanoyl-[acyl-carrier-protein]:NADP+ oxidoreductase (rxn31256_c), EC 1.1.1.100, 2.3.1.85, 2.3.1.86
   NADP + (R)-3-Hydroxyoctanoyl-[acyl-carrier protein] ⇌ NADPH + H+ + 3-oxooctanoyl-acp  (cytosol)
   Genes: hif:HIBPF_19790

13. Acetoacetyl-[Acyl-Carrier Protein] Synthase (rxn37965_c), EC 2.3.1.179, 2.3.1.180, 2.3.1.41
   Acetyl-ACP + Malonyl-acyl-carrierprotein- ⇌ Acetoacetyl-ACP + CO2 + ACP  (cytosol)
   Genes: hif:HIBPF_08800

14. (3R)-3-Hydroxybutanoyl-[acyl-carrier protein]:NADP+ oxidoreductase (rxn31254_c), EC 1.1.1.100, 2.3.1.85, 2.3.1.86
   NADP + (R)-3-Hydroxybutanoyl-[acyl-carrier protein] ⇌ NADPH + Acetoacetyl-ACP  (cytosol)
   Genes: hif:HIBPF_19790

15. 3-oxo-dodecanoyl-[acyl-carrier protein] synthase (rxn38487_c), EC 2.3.1.179, 2.3.1.180, 2.3.1.41
   Decanoyl-ACP + Malonyl-acyl-carrierprotein- ⇌ 3-oxododecanoyl-acp + CO2 + ACP  (cytosol)
   Genes: hif:HIBPF_08800

16. 3-Oxo-Dodecanoyl-[Acyl-Carrier Protein] Reductase (rxn38489_c), EC 1.1.1.100, 2.3.1.85, 2.3.1.86
   NADP + D-3-Hydroxydodecanoyl-[acp] ⇌ NADPH + 3-oxododecanoyl-acp  (cytosol)
   Genes: hif:HIBPF_19790

17. 3-Oxoacyl-[Acyl-Carrier-Protein] Synthase Homolog (rxn30096_c), EC 2.3.1.-, 2.3.1.179, 2.3.1.41
   hexadecanoyl-acp + H+ + Malonyl-acyl-carrierprotein- ⇌ 3-Oxostearoyl-[acp] + CO2 + ACP  (cytosol)
   Genes: hif:HIBPF_08800

18. 3-oxoacyl-[acyl-carrier-protein] reductase (rxn30175_c), EC 1.1.1.100
   NADPH + H+ + 3-Oxostearoyl-[acp] ⇌ NADP + 3-Hydroxystearoyl-[acp]  (cytosol)
   Genes: hif:HIBPF_19790

19. 3-Hydroxyacyl-Thioester Dehydratase (rxn30140_c), EC 4.2.1.-
   3-Hydroxystearoyl-[acp] ⇌ (2E)-Octadecenoyl-[acp] + H2O  (cytosol)
   Genes: hip:CGSHiEE_06770

20. Trans-Octadec-2-Enoyl-[Acyl-Carrier-Protein] Reductase (rxn25720_c), EC 1.3.1.-, 1.3.1.9
   Stearoyl-[acyl-carrier protein] + NAD ⇌ NADH + H+ + (2E)-Octadecenoyl-[acp]  (cytosol)
   Genes: hin:HI1734

21. Fatty-Acid Synthase (rxn31323_c), EC 2.3.1.85, 2.3.1.86, 4.2.1.58
   (R)-3-Hydroxyoctanoyl-[acyl-carrier protein] ⇌ (2E)-Octenoyl-[acp] + H2O  (cytosol)
   Genes: hip:CGSHiEE_06770 or hin:HI1325

22. Enoyl-[Acyl-Carrier-Protein] Reductase (Nadph) (N-C8:0) (rxn34718_c), EC 1.3.1.10, 1.3.1.39, 2.3.1.85
   NADPH + H+ + (2E)-Octenoyl-[acp] ⇌ NADP + Octanoyl-ACP  (cytosol)
   Genes: hin:HI1734

23. Trans Oct-2-Enoyl-[Acp] Reductase (rxn25746_c), EC 1.3.1.9, 2.3.1.86
   NAD + Octanoyl-ACP ⇌ NADH + H+ + (2E)-Octenoyl-[acp]  (cytosol)
   Genes: hin:HI1734

24. Fatty-Acid Synthase (rxn31322_c), EC 2.3.1.85, 2.3.1.86, 4.2.1.58
   D-3-Hydroxyhexanoyl-[acp] ⇌ (2E)-Hexenoyl-[acp] + H2O  (cytosol)
   Genes: hip:CGSHiEE_06770 or hin:HI1325

25. Enoyl-[Acyl-Carrier-Protein] Reductase (Nadph) (N-C6:0) (rxn34717_c), EC 1.3.1.10, 1.3.1.39, 2.3.1.85
   NADPH + H+ + (2E)-Hexenoyl-[acp] ⇌ NADP + Hexanoyl-ACP  (cytosol)
   Genes: hin:HI1734

26. Trans Hex-2-Enoyl-[Acp]-Reductase (rxn25745_c), EC 1.3.1.9, 2.3.1.86
   NAD + Hexanoyl-ACP ⇌ NADH + H+ + (2E)-Hexenoyl-[acp]  (cytosol)
   Genes: hin:HI1734

27. Fatty-Acid Synthase (rxn31324_c), EC 2.3.1.85, 2.3.1.86, 4.2.1.58
   (R)-3-Hydroxydecanoyl-[acyl-carrier protein] ⇌ (2E)-Decenoyl-[acp] + H2O + H+  (cytosol)
   Genes: hip:CGSHiEE_06770 or hin:HI1325

28. 2enoyl-acp reductase (c10:0) (rxn31272_c), EC 1.3.1.9, 2.3.1.86
   NAD + Decanoyl-ACP ⇌ NADH + 2 H+ + (2E)-Decenoyl-[acp]  (cytosol)
   Genes: hin:HI1734

29. Enoyl-[Acyl-Carrier-Protein] Reductase (Nadph) (N-C10:0) (rxn34709_c), EC 1.3.1.10, 2.3.1.85
   NADPH + 2 H+ + (2E)-Decenoyl-[acp] ⇌ NADP + Decanoyl-ACP  (cytosol)
   Genes: hin:HI1734

30. decenoyl-[acyl-carrier-protein] delta2-trans-delta3-cis-isomerase (rxn07455_c), EC 5.3.3.14
   (2E)-Decenoyl-[acp] ⇌ cis-3-Decenoyl-[acyl-carrier protein]  (cytosol)
   Genes: hin:HI1325

31. Crotonoyl-[Acyl-Carrier-Protein] Hydratase (rxn31321_c), EC 4.2.1.58
   (R)-3-Hydroxybutanoyl-[acyl-carrier protein] ⇌ But-2-enoyl-[acyl-carrier protein] + H2O  (cytosol)
   Genes: hip:CGSHiEE_06770 or hin:HI1325

32. 2enoyl-acp reductase (c4:0) (rxn31253_c), EC 1.3.1.9, 2.3.1.86
   NAD + Butyryl-ACP ⇌ NADH + 2 H+ + But-2-enoyl-[acyl-carrier protein]  (cytosol)
   Genes: hin:HI1734

33. Enoyl-[Acyl-Carrier-Protein] Reductase (Nadph) (N-C4:0) (rxn34716_c), EC 1.3.1.10
   NADPH + 2 H+ + But-2-enoyl-[acyl-carrier protein] ⇌ NADP + Butyryl-ACP  (cytosol)
   Genes: hin:HI1734

34. Fatty-Acid Synthase (rxn31325_c), EC 2.3.1.85, 2.3.1.86, 4.2.1.58
   D-3-Hydroxydodecanoyl-[acp] ⇌ (2E)-Dodecenoyl-[acp] + H2O  (cytosol)
   Genes: hip:CGSHiEE_06770 or hin:HI1325

35. Trans Dodec-2-Enoyl-[Acp] Reductase (rxn25749_c), EC 1.3.1.9, 2.3.1.86
   NAD + Dodecanoyl-ACP ⇌ NADH + 2 H+ + (2E)-Dodecenoyl-[acp]  (cytosol)
   Genes: hin:HI1734

36. Enoyl-[Acyl-Carrier-Protein] Reductase (Nadph) (N-C12:0) (rxn34710_c), EC 1.3.1.10, 1.3.1.39, 2.3.1.85
   NADPH + 2 H+ + (2E)-Dodecenoyl-[acp] ⇌ NADP + Dodecanoyl-ACP  (cytosol)
   Genes: hin:HI1734

37. Fatty-Acid Synthase (rxn31326_c), EC 2.3.1.85, 2.3.1.86, 4.2.1.59
   HMA ⇌ (2E)-Tetradecenoyl-[acp] + H2O  (cytosol)
   Genes: hip:CGSHiEE_06770 or hin:HI1325

38. C-acyltransferase(decarboxylating, oxoacyl- and enoyl-reducing) (rxn31275_c), EC 1.3.1.9, 2.3.1.86
   NAD + Myristoyl-ACP ⇌ NADH + 2 H+ + (2E)-Tetradecenoyl-[acp]  (cytosol)
   Genes: hin:HI1734

39. C-acyltransferase(decarboxylating, oxoacyl- and enoyl-reducing and (rxn30116_c), EC 1.3.1.10, 2.3.1.85
   NADP + Myristoyl-ACP ⇌ NADPH + 2 H+ + (2E)-Tetradecenoyl-[acp]  (cytosol)
   Genes: hin:HI1734

40. Fatty-Acid Synthase (rxn31327_c), EC 2.3.1.85, 2.3.1.86, 4.2.1.61
   R-3-hydroxypalmitoyl-acyl-carrierprotein- + 2 H+ ⇌ (2E)-Hexadecenoyl-[acp] + H2O  (cytosol)
   Genes: hip:CGSHiEE_06770 or hin:HI1325

41. Hexadecanoyl-[Acyl-Carrier Protein:Malonyl-Coa (rxn31887_c), EC 1.3.1.10, 2.3.1.85
   NADPH + H+ + (2E)-Hexadecenoyl-[acp] ⇌ NADP + hexadecanoyl-acp  (cytosol)
   Genes: hin:HI1734

42. 2enoyl-acp reductase (c16:0) (rxn31277_c), EC 1.3.1.9, 2.3.1.86
   NAD + hexadecanoyl-acp ⇌ NADH + H+ + (2E)-Hexadecenoyl-[acp]  (cytosol)
   Genes: hin:HI1734

43. Acyl-Coenzyme A Ligase (rxn37337_c), EC 6.2.1.3
   Palmitate + ATP + CoA → Palmitoyl-CoA + PPi + AMP + H+  (cytosol)
   Genes: hiz:R2866_0703 or hit:NTHI0510 or bgm:CAL15_20670

Genes: hif:HIBPF_12770, hif:HIBPF_06440, hif:HIBPF_12760, hif:HIBPF_19290, hip:CGSHiEE_06770, hin:HI1325, hiz:R2866_0703, hit:NTHI0510, bgm:CAL15_20670, hif:HIBPF_19800, hif:HIBPF_08800, hin:HI1734, hif:HIBPF_19790